Fatty acid activation in an organism or community that the file does not name
Subsystem of CS_bin_19_pep (JianfengLiu1/Biohydrogen_GEMs_iMeta), a genome-scale metabolic model of an organism or community that the file does not name. It holds 7 reactions and 1 gene.
The model file names no subsystems; reactions are grouped by the subsystem or pathway that their identifiers have in BiGG, VMH, KEGG or MetaCyc, so a group may be only a fragment of its pathway.

1. Fatty acid  CoA ligase  hexadecanoate (FACOAL160), EC 6.2.1.3
   ATP + Coenzyme A + Hexadecanoate (n-C16:0) => AMP + Palmitoyl-CoA (n-C16:0CoA) + Diphosphate  (cytosol)
   Genes: CS_bin_19_GM001552

2. Fatty acid  CoA ligase  hexadecenoate (FACOAL161)
   ATP + Coenzyme A + Hexadecenoate (n-C16:1) => AMP + Hexadecenoyl-CoA (n-C16:1CoA) + Diphosphate  (cytosol)
   Genes: CS_bin_19_GM001552

3. Fatty acid  CoA ligase  octadecanoate (FACOAL180), EC 6.2.1.3
   ATP + Coenzyme A + Octadecanoate (n-C18:0) => AMP + Diphosphate + Stearoyl-CoA (n-C18:0CoA)  (cytosol)
   Genes: CS_bin_19_GM001552

4. Fatty acid  CoA ligase  octadecenoate (FACOAL181)
   ATP + Coenzyme A + Octadecenoate (n-C18:1) => AMP + Octadecenoyl-CoA (n-C18:1CoA) + Diphosphate  (cytosol)
   Genes: CS_bin_19_GM001552

5. Fatty-acid--CoA ligase (FACOAL1812)
   ATP + Coenzyme A + Vaccenic acid => AMP + Diphosphate + Vaccenyl coenzyme A  (cytosol)
   Genes: CS_bin_19_GM001552

6. Linoleic acid:CoA ligase (AMP-forming) (FACOAL1821), EC 6.2.1.3
   ATP + Coenzyme A + Linoleic acid (all cis C18:2) n-6 => AMP + Linoleic coenzyme A + Diphosphate  (cytosol)
   Genes: CS_bin_19_GM001552

7. Fatty-acid--CoA ligase (octanoate) (FACOAL80), EC 6.2.1.3
   ATP + Coenzyme A + Octanoate (n-C8:0) => AMP + Octanoyl-CoA (n-C8:0CoA) + Diphosphate  (cytosol)
   Genes: CS_bin_19_GM001552